One subsystem of 729.347 (emmamglass/Bacterial_Pathogens_GENRE_Database), a genome-scale metabolic model of Parahaemophilus parainfluenzae: 6 reactions and 3 genes.
The model file names no subsystems; reactions are grouped by the subsystem or pathway that their identifiers have in BiGG, VMH, KEGG or MetaCyc, so a group may be only a fragment of its pathway.
Gene identifiers with a prefix, such as hpr:PARA_19580, appear to be sequence matches in KEGG and can belong to other species.

- Inositol 4-phosphate + H2O → Phosphate + L-Inositol in the cytosol. 1D-myo-Inositol 4-phosphate phosphohydrolase (EC 3.1.3.25), encoded by hpr:PARA_19580.
- L-Inositol + CDP-diacylglycerol ⇌ 1-Phosphatidyl-myo-inositol + CMP + H+ in the cytosol. CDPdiacylglycerol:myo-inositol 3-phosphatidyltransferase (EC 2.7.8.11), no gene assigned.
- H2O + 1-Phosphatidyl-myo-inositol ⇌ H+ + Inositol 1-phosphate + 1,2-Diacyl-sn-glycerol in the cytosol. 1-Phosphatidyl-D-myo-inositol inositolphosphohydrolase (EC 3.1.4.3, 4.6.1.13), no gene assigned.
- Inositol 1-phosphate + H2O → L-Inositol + Phosphate in the cytosol. 1D-myo-Inositol 1-phosphate phosphohydrolase (EC 3.1.3.25), encoded by hpr:PARA_19580.
- scyllo-Inositol + NADP ⇌ 2-Inosose + NADPH + H+ in the cytosol. scyllo-inositol:NADP+ oxidoreductase (EC 1.1.1.-, 1.1.1.371), encoded by cale:FDN13_11665.
- (+)-chiro-inositol + NAD ⇌ (2R,3R,4S,5S,6R)-2,3,4,5,6-pentahydroxycyclohexanone + NADH + H+ in the cytosol. D-Chiro-Inositol:Nad+ Oxidoreductase (EC 1.1.1.18, 1.1.1.369), encoded by msv:Mesil_2654.

Genes: hpr:PARA_19580, cale:FDN13_11665, msv:Mesil_2654

Subsystem: Inositol phosphate metabolism